myb71 (jotech/gapseq): pyrimidine deoxyribonucleotides dephosphorylation
Organism: an organism or community that the file does not name
17 reactions and 4 genes.

1. NAD+ phosphohydrolase, EC 3.6.1.23, 3.6.1.9
   H2O + NAD => 2 H+ + AMP + Nicotinamide ribonucleotide  (cytosol)
   Genes: MYb71_1_1365 or MYb71_1_2182 or MYb71_1_259 or MYb71_1_2612

2. FAD nucleotidohydrolase, EC 3.6.1.23, 3.6.1.9
   H2O + FAD => 2 H+ + AMP + FMN  (cytosol)
   Genes: MYb71_1_1365 or MYb71_1_2182 or MYb71_1_259 or MYb71_1_2612

3. UDP-glucose glucophosphohydrolase, EC 3.6.1.23, 3.6.1.9
   H2O + UDP-glucose => 2 H+ + UMP + Glucose-1-phosphate  (cytosol)
   Genes: MYb71_1_1365 or MYb71_1_2182 or MYb71_1_259 or MYb71_1_2612

4. GTP diphosphohydrolase (diphosphate-forming), EC 3.6.1.23, 3.6.1.9
   H2O + GTP => PPi + 2 H+ + GMP  (cytosol)
   Genes: MYb71_1_1365 or MYb71_1_2182 or MYb71_1_259 or MYb71_1_2612

5. 3'-phosphoadenylyl-sulfate sulfohydrolase, EC 3.6.1.23, 3.6.1.9
   H2O + 3-phosphoadenylylsulfate => 2 H+ + Adenosine 3-5-bisphosphate + Sulfate  (cytosol)
   Genes: MYb71_1_1365 or MYb71_1_2182 or MYb71_1_259 or MYb71_1_2612

6. Uridine triphosphate pyrophosphohydrolase, EC 3.6.1.23, 3.6.1.9
   H2O + UTP => PPi + 2 H+ + UMP  (cytosol)
   Genes: MYb71_1_1365 or MYb71_1_2182 or MYb71_1_259 or MYb71_1_2612

7. Inosine 5'-triphosphate pyrophosphohydrolase, EC 3.6.1.23, 3.6.1.9
   H2O + ITP => PPi + 2 H+ + IMP  (cytosol)
   Genes: MYb71_1_1365 or MYb71_1_2182 or MYb71_1_259 or MYb71_1_2612

8. dCDP nucleotidohydrolase, EC 3.6.1.9, 3.6.1.12, 3.6.1.65
   H2O + dCDP => Phosphate + 2 H+ + dCMP  (cytosol)
   Genes: MYb71_1_1365 or MYb71_1_259 or MYb71_1_2612

9. dCTP nucleotidohydrolase, EC 3.6.1.9, 3.6.1.12, 3.6.1.65
   H2O + dCTP => PPi + 2 H+ + dCMP  (cytosol)
   Genes: MYb71_1_1365 or MYb71_1_259 or MYb71_1_2612

10. 2'-Deoxyguanosine 5'-triphosphate diphosphohydrolase, EC 3.6.1.23, 3.6.1.9
   H2O + dGTP => PPi + 2 H+ + dGMP  (cytosol)
   Genes: MYb71_1_1365 or MYb71_1_2182 or MYb71_1_259 or MYb71_1_2612

11. dUTP nucleotidohydrolase, EC 3.6.1.23, 3.6.1.9
   H2O + dUTP => PPi + 2 H+ + dUMP  (cytosol)
   Genes: MYb71_1_1365 or MYb71_1_2182 or MYb71_1_259 or MYb71_1_2612

12. XTP pyrophosphohydrolase, EC 3.6.1.23, 3.6.1.9
   H2O + XTP => PPi + 2 H+ + XMP  (cytosol)
   Genes: MYb71_1_1365 or MYb71_1_2182 or MYb71_1_259 or MYb71_1_2612

13. Deamino-NAD+ nucleotidohydrolase, EC 3.6.1.23, 3.6.1.9
   H2O + Deamido-NAD => 2 H+ + AMP + Nicotinate ribonucleotide  (cytosol)
   Genes: MYb71_1_1365 or MYb71_1_2182 or MYb71_1_259 or MYb71_1_2612

14. Dephospho-CoA nucleotidohydrolase, EC 3.6.1.23, 3.6.1.9
   H2O + Dephospho-CoA => 2 H+ + AMP + Phosphopantetheine  (cytosol)
   Genes: MYb71_1_1365 or MYb71_1_2182 or MYb71_1_259 or MYb71_1_2612

15. 2'-Deoxyinosine-5'-triphosphate pyrophosphohydrolase, EC 3.6.1.23, 3.6.1.9
   H2O + dITP => PPi + 2 H+ + dIMP  (cytosol)
   Genes: MYb71_1_1365 or MYb71_1_2182 or MYb71_1_259 or MYb71_1_2612

16. Dinucleotide nucleotidohydrolase, EC 3.6.1.23, 3.6.1.9
   H2O + Dinucleotide => 2 Mononucleotide  (cytosol)
   Genes: MYb71_1_1365 or MYb71_1_2182 or MYb71_1_259 or MYb71_1_2612

17. inosine triphosphate pyrophosphatase, EC 3.6.1.23, 3.6.1.9
   H2O + 6-Thioinosine-5'-triphosphate => PPi + H+ + 6-Thioinosine 5'-monophosphate  (cytosol)
   Genes: MYb71_1_1365 or MYb71_1_2182 or MYb71_1_259 or MYb71_1_2612